One subsystem of iCyp752 (Fxe/biomodels), a genome-scale metabolic model of an organism or community that the file does not name: 16 reactions and 6 genes.
The model file names no subsystems; reactions are grouped by the subsystem or pathway that their identifiers have in BiGG, VMH, KEGG or MetaCyc, so a group may be only a fragment of its pathway.

- 2 Geranylgeranyl diphosphate → PPi + Prephytoene diphosphate in the cytosol. Geranylgeranyl-diphosphate:geranylgeranyl-diphosphate (EC 2.5.1.32), encoded by PCC8801_0309.
- Prephytoene diphosphate → PPi + Phytoene in the cytosol. prephytoene diphosphate:geranylgeranyl-diphosphate (EC 2.5.1.32), encoded by PCC8801_0309.
- NAD + Phytoene → NADH + H+ + Phytofluene in the cytosol. phytoene desaturase, encoded by PCC8801_0308.
- NAD + Phytofluene → NADH + H+ + zeta-Carotene in the cytosol. phytofluene desaturase, encoded by PCC8801_0308.
- H+ + NADPH + O2 + zeta-Carotene → 2 H2O + NADP + Neurosporene in the cytosol. carotene desaturase (NADP+ dependent) (EC 1.3.5.6, 1.3.99.26, 1.3.99.28), encoded by PCC8801_3430.
- H+ + NADPH + O2 + Neurosporene → 2 H2O + NADP + Lycopene in the cytosol. neurosporene desaturase (nadp dependent) (EC 1.3.5.6, 1.3.99.26, 1.3.99.30), encoded by PCC8801_3430.
- Lycopene → gamma-Carotene in the cytosol. rxn03646 (EC 5.5.1.19), encoded by PCC8801_1030 and PCC8801_0550.
- 2 H+ + gamma-Carotene + 2 H2CO3 + GDP-L-fucose → H2O + 1.5 O2 + GDP + (2'S)-Deoxymyxol 2'-(2,4-di-O-methyl-alpha-L-fucoside) in the cytosol. rxn07643, no gene assigned.
- 0.5 O2 + (2'S)-Deoxymyxol 2'-(2,4-di-O-methyl-alpha-L-fucoside) → (3R,2'S)-Myxol 2'-(2,4-di-O-methyl-alpha-L-fucoside) in the cytosol. rxn07385 (EC 1.14.13.-), encoded by PCC8801_1623.
- NADH + H+ + O2 + Neurosporene → 2 H2O + NAD + Lycopene in the cytosol. neurosporene desaturase (EC 1.3.5.6, 1.3.99.26, 1.3.99.30), encoded by PCC8801_3430.
- NADH + H+ + O2 + zeta-Carotene → 2 H2O + NAD + Neurosporene in the cytosol. carotene desaturase (EC 1.3.5.6, 1.3.99.26, 1.3.99.28), encoded by PCC8801_3430.
- NADP + Phytofluene → H+ + NADPH + zeta-Carotene in the cytosol. phytofluene desaturase (nadp dependent), encoded by PCC8801_0308.
- NADP + Phytoene → H+ + NADPH + Phytofluene in the cytosol. phytoene desaturase (nadp depedent), encoded by PCC8801_0308.
- H+ + NADPH + O2 + beta-Carotene → H2O + NADP + beta-Cryptoxanthin in the cytosol. beta-carotene hydroxylase (EC 1.14.13.-), encoded by PCC8801_1623.
- H+ + NADPH + O2 + beta-Cryptoxanthin → H2O + NADP + Zeaxanthin in the cytosol. beta-carotene hydroxylase (EC 1.14.13.-), encoded by PCC8801_1623.
- beta-Carotene → Echinenone in the cytosol. rxn03648, no gene assigned.

Genes: PCC8801_0309, PCC8801_1030, PCC8801_0550, PCC8801_1623, PCC8801_0308, PCC8801_3430

Subsystem: Carotenoid biosynthesis